One subsystem of bacc_sp_cf (Porthmeus/MeMoMe), a genome-scale metabolic model of an organism or community that the file does not name: 9 reactions.

1. D-serine transport in/out via proton symport, EC 2.A.3.1.-
   H+ [cytosol] + D-Serine [cytosol] → H+ [extracellular space] + D-Serine [extracellular space]

2. D-alanine transport in via proton symport, EC 2.A.3.1.-
   H+ [extracellular space] + D-Alanine [extracellular space] → H+ [cytosol] + D-Alanine [cytosol]

3. D-Methionine transport via proton symport
   H+ [cytosol] + D-Methionine [cytosol] → H+ [extracellular space] + D-Methionine [extracellular space]

4. D-Asparagine transport in via proton symport
   H+ [cytosol] + D-Asparagine [cytosol] → H+ [extracellular space] + D-Asparagine [extracellular space]

5. D-Aspartate transport via proton symport
   H+ [cytosol] + D-Aspartate [cytosol] → H+ [extracellular space] + D-Aspartate [extracellular space]

6. D-Cysteine transport via proton symport
   H+ [cytosol] + D-Cysteine [cytosol] → H+ [extracellular space] + D-Cysteine [extracellular space]

7. D-Lysine transport in via proton symport
   H+ [cytosol] + D-Lysine [cytosol] → H+ [extracellular space] + D-Lysine [extracellular space]

8. D-Threonine transport via proton symport
   H+ [cytosol] + D-Threonine [cytosol] → H+ [extracellular space] + D-Threonine [extracellular space]

9. D-Valine transport in via proton symport
   H+ [cytosol] + D-Valine [cytosol] → H+ [extracellular space] + D-Valine [extracellular space]

Subsystem: (95) Transporter- D-Amino acid